A KEGG organism pathway
Organism: Sinorhizobium meliloti AK83 (Prokaryotes > Bacteria > Alphaproteobacteria > Sinorhizobium)
Genes are placed on KEGG's reference pathway by orthology. The organism may not use every step.

Reaction sequence 1
Step 1: Pyruvate => (S)-2-Acetolactate. (S)-2-Acetolactate + CO2 <=> 2 Pyruvate (R00226, EC 2.2.1.6). Catalysed by acetolactate synthase I/II/III large subunit: Sinme_0210, Sinme_2092, Sinme_2185; acetolactate synthase I/III small subunit: Sinme_2091.
Step 2: (S)-2-Acetolactate <=> 3-Hydroxy-3-methyl-2-oxobutanoic acid (R05071, EC 1.1.1.86). Catalysed by ketol-acid reductoisomerase: Sinme_2045.
Step 3: 3-Hydroxy-3-methyl-2-oxobutanoic acid => (R)-2,3-Dihydroxy-3-methylbutanoate. (R)-2,3-Dihydroxy-3-methylbutanoate + NADP+ <=> 3-Hydroxy-3-methyl-2-oxobutanoic acid + NADPH + H+ (R04440, EC 1.1.1.86). Catalysed by ketol-acid reductoisomerase: Sinme_2045.
* Alternative to steps 2-3: (S)-2-Acetolactate => (R)-2,3-Dihydroxy-3-methylbutanoate. (R)-2,3-Dihydroxy-3-methylbutanoate + NADP+ <=> (S)-2-Acetolactate + NADPH + H+ (R04439, EC 1.1.1.86). Catalysed by ketol-acid reductoisomerase: Sinme_2045.
Step 4: (R)-2,3-Dihydroxy-3-methylbutanoate => 3-Methyl-2-oxobutanoic acid. (R)-2,3-Dihydroxy-3-methylbutanoate <=> 3-Methyl-2-oxobutanoic acid + H2O (R04441, EC 4.2.1.9). Catalysed by dihydroxy-acid dehydratase: Sinme_2881.
Step 5: 3-Methyl-2-oxobutanoic acid <=> L-Valine. L-Valine + 2-Oxoglutarate <=> 3-Methyl-2-oxobutanoic acid + L-Glutamate (R01214, EC 2.6.1.42). Catalysed by branched-chain amino acid aminotransferase: Sinme_0681, Sinme_3548.
Step 6: New starting compound: 2-Oxobutanoate => (S)-2-Aceto-2-hydroxybutanoate. Pyruvate + 2-Oxobutanoate <=> (S)-2-Aceto-2-hydroxybutanoate + CO2 (R08648, EC 2.2.1.6). Catalysed by acetolactate synthase I/II/III large subunit: Sinme_0210, Sinme_2092, Sinme_2185; acetolactate synthase I/III small subunit: Sinme_2091.
Step 7: (S)-2-Aceto-2-hydroxybutanoate <=> (R)-3-Hydroxy-3-methyl-2-oxopentanoate (R05069, EC 1.1.1.86). Catalysed by ketol-acid reductoisomerase: Sinme_2045.
Step 8: (R)-3-Hydroxy-3-methyl-2-oxopentanoate => (R)-2,3-Dihydroxy-3-methylpentanoate. (R)-2,3-Dihydroxy-3-methylpentanoate + NADP+ <=> (R)-3-Hydroxy-3-methyl-2-oxopentanoate + NADPH + H+ (R05068, EC 1.1.1.86). Catalysed by ketol-acid reductoisomerase: Sinme_2045.
Step 9: (R)-2,3-Dihydroxy-3-methylpentanoate => (S)-3-Methyl-2-oxopentanoic acid. (R)-2,3-Dihydroxy-3-methylpentanoate <=> (S)-3-Methyl-2-oxopentanoic acid + H2O (R05070, EC 4.2.1.9). Catalysed by dihydroxy-acid dehydratase: Sinme_2881.
Step 10: (S)-3-Methyl-2-oxopentanoic acid <=> L-Isoleucine. L-Isoleucine + 2-Oxoglutarate <=> (S)-3-Methyl-2-oxopentanoic acid + L-Glutamate (R02199, EC 2.6.1.42). Catalysed by branched-chain amino acid aminotransferase: Sinme_0681, Sinme_3548.

Reaction sequence 2
Step 1: L-Aspartate => 4-Phospho-L-aspartate. ATP + L-Aspartate <=> ADP + 4-Phospho-L-aspartate (R00480, EC 2.7.2.4). Catalysed by aspartate kinase: Sinme_2668, Sinme_6488, Sinme_6730.
Step 2: 4-Phospho-L-aspartate => L-Aspartate 4-semialdehyde. L-Aspartate 4-semialdehyde + Orthophosphate + NADP+ <=> 4-Phospho-L-aspartate + NADPH + H+ (R02291, EC 1.2.1.11). Catalysed by aspartate-semialdehyde dehydrogenase: Sinme_3307, Sinme_6420, Sinme_6489, Sinme_6729.
Step 3: L-Aspartate 4-semialdehyde => (2S,4S)-4-Hydroxy-2,3,4,5-tetrahydrodipicolinate. L-Aspartate 4-semialdehyde + Pyruvate <=> (2S,4S)-4-Hydroxy-2,3,4,5-tetrahydrodipicolinate + H2O (R10147, EC 4.3.3.7). Catalysed by 4-hydroxy-tetrahydrodipicolinate synthase: Sinme_0853, Sinme_4027, Sinme_4397, Sinme_6499.
Step 4: (2S,4S)-4-Hydroxy-2,3,4,5-tetrahydrodipicolinate => 2,3,4,5-Tetrahydrodipicolinate. 2,3,4,5-Tetrahydrodipicolinate + NAD+ + H2O <=> (2S,4S)-4-Hydroxy-2,3,4,5-tetrahydrodipicolinate + NADH + H+ (R04198, EC 1.17.1.8). Catalysed by 4-hydroxy-tetrahydrodipicolinate reductase: Sinme_3491. Alternatively: 2,3,4,5-Tetrahydrodipicolinate + NADP+ + H2O <=> (2S,4S)-4-Hydroxy-2,3,4,5-tetrahydrodipicolinate + NADPH + H+ (R04199, EC 1.17.1.8). Catalysed by 4-hydroxy-tetrahydrodipicolinate reductase: Sinme_3491.
Step 5: 2,3,4,5-Tetrahydrodipicolinate => N-Succinyl-2-L-amino-6-oxoheptanedioate. Succinyl-CoA + 2,3,4,5-Tetrahydrodipicolinate + H2O <=> CoA + N-Succinyl-2-L-amino-6-oxoheptanedioate (R04365, EC 2.3.1.117). Catalysed by 2,3,4,5-tetrahydropyridine-2,6-dicarboxylate N-succinyltransferase: Sinme_0065.
Step 6: N-Succinyl-2-L-amino-6-oxoheptanedioate => N-Succinyl-LL-2,6-diaminoheptanedioate. N-Succinyl-LL-2,6-diaminoheptanedioate + 2-Oxoglutarate <=> N-Succinyl-2-L-amino-6-oxoheptanedioate + L-Glutamate (R04475, EC 2.6.1.17). Catalysed by acetylornithine/N-succinyldiaminopimelate aminotransferase: Sinme_0161.
Step 7: N-Succinyl-LL-2,6-diaminoheptanedioate => LL-2,6-Diaminoheptanedioate. N-Succinyl-LL-2,6-diaminoheptanedioate + H2O <=> Succinate + LL-2,6-Diaminoheptanedioate (R02734, EC 3.5.1.18). Catalysed by succinyl-diaminopimelate desuccinylase: Sinme_0056, Sinme_6704.
Step 8: LL-2,6-Diaminoheptanedioate <=> meso-2,6-Diaminoheptanedioate (R02735, EC 5.1.1.7). Catalysed by diaminopimelate epimerase: Sinme_3236, Sinme_6638.
Step 9: meso-2,6-Diaminoheptanedioate => L-Lysine. meso-2,6-Diaminoheptanedioate <=> L-Lysine + CO2 (R00451, EC 4.1.1.20). Catalysed by diaminopimelate decarboxylase: Sinme_2704, Sinme_5187, Sinme_6637, Sinme_6863.

Reaction sequence 3 (genes listed for only part of it)
Step 1: L-Aspartate => 4-Phospho-L-aspartate. Reaction R00480 (Sinme_2668, Sinme_6488, Sinme_6730), as in step 1 of reaction sequence 2.
Step 2: 4-Phospho-L-aspartate => L-Aspartate 4-semialdehyde. Reaction R02291 (Sinme_3307, Sinme_6420, Sinme_6489, Sinme_6729), as in step 2 of reaction sequence 2.
Step 3: L-Aspartate 4-semialdehyde => L-Homoserine. L-Homoserine + NAD+ <=> L-Aspartate 4-semialdehyde + NADH + H+ (R01773, EC 1.1.1.3). Catalysed by homoserine dehydrogenase: Sinme_1626. Alternatively: L-Homoserine + NADP+ <=> L-Aspartate 4-semialdehyde + NADPH + H+ (R01775, EC 1.1.1.3). Catalysed by homoserine dehydrogenase: Sinme_1626.
Step 4: L-Homoserine => O-Succinyl-L-homoserine. Succinyl-CoA + L-Homoserine <=> CoA + O-Succinyl-L-homoserine (R01777, EC 2.3.1.46). Catalysed by homoserine O-succinyltransferase/O-acetyltransferase: Sinme_3176.
Step 5: O-Succinyl-L-homoserine => L-Cystathionine. O-Succinyl-L-homoserine + L-Cysteine <=> L-Cystathionine + Succinate (R03260, EC 2.5.1.48). Catalysed by cystathionine gamma-synthase: Sinme_3407.
Step 6: From the product of step 3: L-Homoserine => O-Phospho-L-homoserine. ATP + L-Homoserine <=> ADP + O-Phospho-L-homoserine (R01771, EC 2.7.1.39). Catalysed by homoserine kinase type II: Sinme_0621.
Step 7: O-Phospho-L-homoserine => L-Cystathionine. Reaction R13363. No gene is listed for this step.
Step 8: L-Cystathionine => L-Homocysteine. L-Cystathionine + H2O <=> L-Homocysteine + Ammonia + Pyruvate (R01286, EC 4.4.1.13). Catalysed by cysteine-S-conjugate beta-lyase: Sinme_1282.
Step 9: L-Homocysteine => L-Methionine. 5-Methyltetrahydrofolate + L-Homocysteine <=> Tetrahydrofolate + L-Methionine (R00946, EC 2.1.1.13). Catalysed by 5-methyltetrahydrofolate--homocysteine methyltransferase: Sinme_1942, Sinme_1959, Sinme_3034.

Reaction sequence 4
Step 1: 5-Phospho-alpha-D-ribose 1-diphosphate => 1-(5-Phospho-D-ribosyl)-ATP. 1-(5-Phospho-D-ribosyl)-ATP + Diphosphate <=> ATP + 5-Phospho-alpha-D-ribose 1-diphosphate (R01071, EC 2.4.2.17). Catalysed by ATP phosphoribosyltransferase: Sinme_0498; ATP phosphoribosyltransferase regulatory subunit: Sinme_0497.
Step 2: 1-(5-Phospho-D-ribosyl)-ATP => Phosphoribosyl-AMP. 1-(5-Phospho-D-ribosyl)-ATP + H2O <=> Phosphoribosyl-AMP + Diphosphate (R04035, EC 3.6.1.31). Catalysed by phosphoribosyl-ATP pyrophosphohydrolase: Sinme_3381.
Step 3: Phosphoribosyl-AMP => 5-(5-Phospho-D-ribosylaminoformimino)-1-(5-phosphoribosyl)-imidazole-4-carboxamide. Phosphoribosyl-AMP + H2O <=> 5-(5-Phospho-D-ribosylaminoformimino)-1-(5-phosphoribosyl)-imidazole-4-carboxamide (R04037, EC 3.5.4.19). Catalysed by phosphoribosyl-AMP cyclohydrolase: Sinme_1219.
Step 4: 5-(5-Phospho-D-ribosylaminoformimino)-1-(5-phosphoribosyl)-imidazole-4-carboxamide <=> N-(5'-Phospho-D-1'-ribulosylformimino)-5-amino-1-(5''-phospho-D-ribosyl)-4-imidazolecarboxamide (R04640, EC 5.3.1.16). Catalysed by phosphoribosylformimino-5-aminoimidazole carboxamide ribotide isomerase: Sinme_3383.
Step 5: N-(5'-Phospho-D-1'-ribulosylformimino)-5-amino-1-(5''-phospho-D-ribosyl)-4-imidazolecarboxamide => D-erythro-1-(Imidazol-4-yl)glycerol 3-phosphate. N-(5'-Phospho-D-1'-ribulosylformimino)-5-amino-1-(5''-phospho-D-ribosyl)-4-imidazolecarboxamide + L-Glutamine <=> D-erythro-1-(Imidazol-4-yl)glycerol 3-phosphate + 1-(5'-Phosphoribosyl)-5-amino-4-imidazolecarboxamide + L-Glutamate (R04558, EC 4.3.2.10). Catalysed by imidazole glycerol-phosphate synthase subunit HisF: Sinme_3382; imidazole glycerol-phosphate synthase subunit HisH: Sinme_3384.
Step 6: D-erythro-1-(Imidazol-4-yl)glycerol 3-phosphate => 3-(Imidazol-4-yl)-2-oxopropyl phosphate. D-erythro-1-(Imidazol-4-yl)glycerol 3-phosphate <=> 3-(Imidazol-4-yl)-2-oxopropyl phosphate + H2O (R03457, EC 4.2.1.19). Catalysed by imidazoleglycerol-phosphate dehydratase: Sinme_3386.
Step 7: 3-(Imidazol-4-yl)-2-oxopropyl phosphate => L-Histidinol phosphate. L-Histidinol phosphate + 2-Oxoglutarate <=> 3-(Imidazol-4-yl)-2-oxopropyl phosphate + L-Glutamate (R03243, EC 2.6.1.9). Catalysed by histidinol-phosphate aminotransferase: Sinme_0763, Sinme_2717, Sinme_3265.
Step 8: L-Histidinol phosphate => L-Histidinol. L-Histidinol phosphate + H2O <=> L-Histidinol + Orthophosphate (R03013, EC 3.1.3.15). Catalysed by histidinol-phosphatase: Sinme_2878.
Step 9: L-Histidinol => L-Histidinal. L-Histidinol + NAD+ <=> L-Histidinal + NADH + H+ (R03012, EC 1.1.1.23). Catalysed by histidinol dehydrogenase: Sinme_0300.
Step 10: L-Histidinal => L-Histidine. L-Histidinal + H2O + NAD+ <=> L-Histidine + NADH + H+ (R01163, EC 1.1.1.23). Catalysed by histidinol dehydrogenase: Sinme_0300.

Reaction sequence 5
Step 1: Phosphoenolpyruvate + D-Erythrose 4-phosphate => 2-Dehydro-3-deoxy-D-arabino-heptonate 7-phosphate. Phosphoenolpyruvate + D-Erythrose 4-phosphate + H2O <=> 2-Dehydro-3-deoxy-D-arabino-heptonate 7-phosphate + Orthophosphate (R01826, EC 2.5.1.54). Catalysed by 3-deoxy-7-phosphoheptulonate synthase: Sinme_1758.
Step 2: 2-Dehydro-3-deoxy-D-arabino-heptonate 7-phosphate => 3-Dehydroquinate. 2-Dehydro-3-deoxy-D-arabino-heptonate 7-phosphate <=> 3-Dehydroquinate + Orthophosphate (R03083, EC 4.2.3.4). Catalysed by 3-dehydroquinate synthase: Sinme_2732.
Step 3: 3-Dehydroquinate => 3-Dehydroshikimate. 3-Dehydroquinate <=> 3-Dehydroshikimate + H2O (R03084, EC 4.2.1.10). Catalysed by 3-dehydroquinate dehydratase II: Sinme_1116, Sinme_5751.
Step 4: 3-Dehydroshikimate => Shikimate. Shikimate + NADP+ <=> 3-Dehydroshikimate + NADPH + H+ (R02413, EC 1.1.1.25). Catalysed by shikimate dehydrogenase: Sinme_3335.
Step 5: Shikimate => Shikimate 3-phosphate. ATP + Shikimate <=> ADP + Shikimate 3-phosphate (R02412, EC 2.7.1.71). Catalysed by shikimate kinase: Sinme_2733.
Step 6: Shikimate 3-phosphate => 5-O-(1-Carboxyvinyl)-3-phosphoshikimate. Phosphoenolpyruvate + Shikimate 3-phosphate <=> Orthophosphate + 5-O-(1-Carboxyvinyl)-3-phosphoshikimate (R03460, EC 2.5.1.19). Catalysed by 3-phosphoshikimate 1-carboxyvinyltransferase: Sinme_3580.
Step 7: 5-O-(1-Carboxyvinyl)-3-phosphoshikimate => Chorismate. 5-O-(1-Carboxyvinyl)-3-phosphoshikimate <=> Chorismate + Orthophosphate (R01714, EC 4.2.3.5). Catalysed by chorismate synthase: Sinme_0608.

Reaction sequence 6
Step 1: Chorismate => Anthranilate. Chorismate + Ammonia <=> Anthranilate + Pyruvate + H2O (R00985, EC 4.1.3.27). Catalysed by anthranilate synthase: Sinme_2434. Alternatively: Chorismate + L-Glutamine <=> Anthranilate + Pyruvate + L-Glutamate (R00986, EC 4.1.3.27). Catalysed by anthranilate synthase: Sinme_2434.
Step 2: Anthranilate => N-(5-Phospho-D-ribosyl)anthranilate. N-(5-Phospho-D-ribosyl)anthranilate + Diphosphate <=> Anthranilate + 5-Phospho-alpha-D-ribose 1-diphosphate (R01073, EC 2.4.2.18). Catalysed by anthranilate phosphoribosyltransferase: Sinme_1564.
Step 3: N-(5-Phospho-D-ribosyl)anthranilate <=> 1-(2-Carboxyphenylamino)-1-deoxy-D-ribulose 5-phosphate (R03509, EC 5.3.1.24). Catalysed by phosphoribosylanthranilate isomerase: Sinme_3358.
Step 4: 1-(2-Carboxyphenylamino)-1-deoxy-D-ribulose 5-phosphate => Indoleglycerol phosphate. 1-(2-Carboxyphenylamino)-1-deoxy-D-ribulose 5-phosphate <=> Indoleglycerol phosphate + CO2 + H2O (R03508, EC 4.1.1.48). Catalysed by indole-3-glycerol phosphate synthase: Sinme_1565.
Step 5: Indoleglycerol phosphate => L-Tryptophan. L-Serine + Indoleglycerol phosphate <=> L-Tryptophan + D-Glyceraldehyde 3-phosphate + H2O (R02722, EC 4.2.1.20). Catalysed by tryptophan synthase alpha chain: Sinme_3360; tryptophan synthase beta chain: Sinme_3359.

Reaction sequence 7
Step 1: L-Glutamate => N-Acetyl-L-glutamate. Acetyl-CoA + L-Glutamate <=> CoA + N-Acetyl-L-glutamate (R00259, EC 2.3.1.1). Catalysed by glutamate N-acetyltransferase / amino-acid N-acetyltransferase: Sinme_2680.
Step 2: N-Acetyl-L-glutamate => N-Acetyl-L-glutamate 5-phosphate. ATP + N-Acetyl-L-glutamate <=> ADP + N-Acetyl-L-glutamate 5-phosphate (R02649, EC 2.7.2.8). Catalysed by acetylglutamate kinase: Sinme_0071.
Step 3: N-Acetyl-L-glutamate 5-phosphate => N-Acetyl-L-glutamate 5-semialdehyde. N-Acetyl-L-glutamate 5-semialdehyde + Orthophosphate + NADP+ <=> N-Acetyl-L-glutamate 5-phosphate + NADPH + H+ (R03443, EC 1.2.1.38). Catalysed by N-acetyl-gamma-glutamyl-phosphate reductase: Sinme_1038.
Step 4: N-Acetyl-L-glutamate 5-semialdehyde => N-Acetylornithine. N-Acetylornithine + 2-Oxoglutarate <=> N-Acetyl-L-glutamate 5-semialdehyde + L-Glutamate (R02283, EC 2.6.1.11). Catalysed by acetylornithine/N-succinyldiaminopimelate aminotransferase: Sinme_0161.
Step 5: N-Acetylornithine => L-Ornithine. N-Acetylornithine + H2O <=> Acetate + L-Ornithine (R00669, EC 3.5.1.16). Catalysed by acetylornithine deacetylase: Sinme_6219. Alternatively: N-Acetylornithine + L-Glutamate <=> L-Ornithine + N-Acetyl-L-glutamate (R02282, EC 2.3.1.35). Catalysed by glutamate N-acetyltransferase / amino-acid N-acetyltransferase: Sinme_2680.

Reaction sequence 8
Step 1: Glycerone phosphate <=> D-Glyceraldehyde 3-phosphate. D-Glyceraldehyde 3-phosphate <=> Glycerone phosphate (R01015, EC 5.3.1.1). Catalysed by triosephosphate isomerase (TIM): Sinme_1238.
Step 2: D-Glyceraldehyde 3-phosphate <=> 3-Phospho-D-glyceroyl phosphate. D-Glyceraldehyde 3-phosphate + Orthophosphate + NAD+ <=> 3-Phospho-D-glyceroyl phosphate + NADH + H+ (R01061, EC 1.2.1.12). Catalysed by glyceraldehyde 3-phosphate dehydrogenase (phosphorylating): Sinme_2819.
Step 3: 3-Phospho-D-glyceroyl phosphate <=> 3-Phospho-D-glycerate. ATP + 3-Phospho-D-glycerate <=> ADP + 3-Phospho-D-glyceroyl phosphate (R01512, EC 2.7.2.3). Catalysed by phosphoglycerate kinase: Sinme_2821.
Step 4: 3-Phospho-D-glycerate <=> 2-Phospho-D-glycerate. 2-Phospho-D-glycerate <=> 3-Phospho-D-glycerate (R01518, EC 5.4.2.11). Catalysed by 2,3-bisphosphoglycerate-dependent phosphoglycerate mutase: Sinme_3492.
Step 5: 2-Phospho-D-glycerate <=> Phosphoenolpyruvate. 2-Phospho-D-glycerate <=> Phosphoenolpyruvate + H2O (R00658, EC 4.2.1.11). Catalysed by enolase 1/2/3: Sinme_1243.
Step 6: Phosphoenolpyruvate => Pyruvate. ATP + Pyruvate <=> ADP + Phosphoenolpyruvate (R00200, EC 2.7.1.40). Catalysed by pyruvate kinase: Sinme_2844.

Reaction sequence 9
Step 1: D-Fructose 6-phosphate + D-Glyceraldehyde 3-phosphate <=> D-Erythrose 4-phosphate + D-Xylulose 5-phosphate (R01067, EC 2.2.1.1). Catalysed by transketolase: Sinme_1603, Sinme_1604, Sinme_2621, Sinme_2818, Sinme_3972.
Step 2: D-Erythrose 4-phosphate + D-Fructose 6-phosphate <=> Sedoheptulose 7-phosphate + D-Glyceraldehyde 3-phosphate. Sedoheptulose 7-phosphate + D-Glyceraldehyde 3-phosphate <=> D-Erythrose 4-phosphate + D-Fructose 6-phosphate (R08575, EC 2.2.1.2). Catalysed by transaldolase: Sinme_3093.
Step 3: Sedoheptulose 7-phosphate + D-Glyceraldehyde 3-phosphate <=> D-Ribose 5-phosphate + D-Xylulose 5-phosphate (R01641, EC 2.2.1.1). Catalysed by transketolase: Sinme_1603, Sinme_1604, Sinme_2621, Sinme_2818, Sinme_3972.
Step 4: D-Xylulose 5-phosphate <=> D-Ribulose 5-phosphate. D-Ribulose 5-phosphate <=> D-Xylulose 5-phosphate (R01529, EC 5.1.3.1). Catalysed by ribulose-phosphate 3-epimerase: Sinme_1660, Sinme_3977.
Step 5: D-Ribulose 5-phosphate <=> D-Ribose 5-phosphate. D-Ribose 5-phosphate <=> D-Ribulose 5-phosphate (R01056, EC 5.3.1.6). Catalysed by ribose 5-phosphate isomerase A: Sinme_1761; ribose 5-phosphate isomerase B: Sinme_3807.

Reaction sequence 10
Step 1: 3-Phospho-D-glycerate <=> 3-Phosphonooxypyruvate. 3-Phospho-D-glycerate + NAD+ <=> 3-Phosphonooxypyruvate + NADH + H+ (R01513, EC 1.1.1.95). Catalysed by D-3-phosphoglycerate dehydrogenase / 2-oxoglutarate reductase: Sinme_2214, Sinme_2608, Sinme_2785, Sinme_5925.
Step 2: 3-Phosphonooxypyruvate <=> O-Phospho-L-serine. O-Phospho-L-serine + 2-Oxoglutarate <=> 3-Phosphonooxypyruvate + L-Glutamate (R04173, EC 2.6.1.52). Catalysed by phosphoserine aminotransferase: Sinme_2786.
Step 3: O-Phospho-L-serine => L-Serine. O-Phospho-L-serine + H2O <=> L-Serine + Orthophosphate (R00582, EC 3.1.3.3). Catalysed by phosphoserine phosphatase: Sinme_2097.

Reaction sequence 11
Step 1: Chorismate <=> Prephenate (R01715, EC 5.4.99.5). Catalysed by chorismate mutase: Sinme_3238.
Step 2: Prephenate => Phenylpyruvate. Prephenate <=> Phenylpyruvate + H2O + CO2 (R01373, EC 4.2.1.51). Catalysed by prephenate dehydratase: Sinme_3551.
Step 3: Phenylpyruvate => L-Phenylalanine. L-Phenylalanine + 2-Oxoglutarate <=> Phenylpyruvate + L-Glutamate (R00694, EC 2.6.1.1, 2.6.1.57, 2.6.1.9). Catalysed by aspartate aminotransferase: Sinme_2370, Sinme_3283, Sinme_5759, Sinme_6917; histidinol-phosphate aminotransferase: Sinme_0763, Sinme_2717, Sinme_3265; aromatic-amino-acid transaminase: Sinme_3636.

Reaction sequence 12
Step 1: Chorismate => Prephenate. Reaction R01715 (Sinme_3238), as in step 1 of reaction sequence 11.
Step 2: Prephenate => L-Arogenate. Oxaloacetate + L-Arogenate <=> L-Aspartate + Prephenate (R01731, EC 2.6.1.57). Catalysed by aromatic-amino-acid transaminase: Sinme_3636.
Step 3: L-Arogenate => L-Tyrosine. L-Arogenate + NAD+ <=> L-Tyrosine + CO2 + NADH + H+ (R00732, EC 1.3.1.43). Catalysed by cyclohexadieny/prephenate dehydrogenase: Sinme_2716.

Reaction sequence 13
Step 1: Oxaloacetate + Acetyl-CoA => Citrate. Citrate + CoA <=> Acetyl-CoA + H2O + Oxaloacetate (R00351, EC 2.3.3.1). Catalysed by citrate synthase: Sinme_1311.
Step 2: Citrate => Isocitrate. Citrate <=> cis-Aconitate + H2O (R01325, EC 4.2.1.3). Catalysed by aconitate hydratase A / 2-methylisocitrate dehydratase: Sinme_3226. Then: Isocitrate <=> cis-Aconitate + H2O (R01900, EC 4.2.1.3). Catalysed by aconitate hydratase A / 2-methylisocitrate dehydratase: Sinme_3226. Alternatively: Citrate <=> Isocitrate (R01324, EC 4.2.1.3). Catalysed by aconitate hydratase A / 2-methylisocitrate dehydratase: Sinme_3226.
Step 3: Isocitrate => 2-Oxoglutarate. Isocitrate + NADP+ <=> Oxalosuccinate + NADPH + H+ (R01899, EC 1.1.1.42). Catalysed by isocitrate dehydrogenase: Sinme_1697. Then: Oxalosuccinate <=> 2-Oxoglutarate + CO2 (R00268, EC 1.1.1.42). Catalysed by isocitrate dehydrogenase: Sinme_1697. Alternatively: Isocitrate + NADP+ <=> 2-Oxoglutarate + CO2 + NADPH + H+ (R00267, EC 1.1.1.42). Catalysed by isocitrate dehydrogenase: Sinme_1697.

Reaction sequence 14
Step 1: L-Glutamate => L-Glutamyl 5-phosphate. ATP + L-Glutamate <=> ADP + L-Glutamyl 5-phosphate (R00239, EC 2.7.2.11). Catalysed by glutamate 5-kinase: Sinme_3156.
Step 2: L-Glutamyl 5-phosphate => L-Glutamate 5-semialdehyde. L-Glutamate 5-semialdehyde + Orthophosphate + NADP+ <=> L-Glutamyl 5-phosphate + NADPH + H+ (R03313, EC 1.2.1.41). Catalysed by glutamate-5-semialdehyde dehydrogenase: Sinme_3157.
Step 3: L-Glutamate 5-semialdehyde => (S)-1-Pyrroline-5-carboxylate. L-Glutamate 5-semialdehyde <=> (S)-1-Pyrroline-5-carboxylate + H2O (R03314). Non-enzymatic.
Step 4: (S)-1-Pyrroline-5-carboxylate => L-Proline. L-Proline + NADP+ <=> (S)-1-Pyrroline-5-carboxylate + NADPH + H+ (R01251, EC 1.5.1.2). Catalysed by pyrroline-5-carboxylate reductase: Sinme_2385, Sinme_4167, Sinme_6446.

Reaction sequence 15
Step 1: Carbamoyl phosphate + L-Ornithine => L-Citrulline. Carbamoyl phosphate + L-Ornithine <=> Orthophosphate + L-Citrulline (R01398, EC 2.1.3.3). Catalysed by ornithine carbamoyltransferase: Sinme_0162.
Step 2: L-Citrulline + L-Aspartate => N-(L-Arginino)succinate. ATP + L-Citrulline + L-Aspartate <=> AMP + Diphosphate + N-(L-Arginino)succinate (R01954, EC 6.3.4.5). Catalysed by argininosuccinate synthase: Sinme_3206.
Step 3: N-(L-Arginino)succinate => L-Arginine + Fumarate. N-(L-Arginino)succinate <=> Fumarate + L-Arginine (R01086, EC 4.3.2.1). Catalysed by argininosuccinate lyase: Sinme_2702, Sinme_5023.

Reaction sequence 16
Step 1: L-Serine => O-Acetyl-L-serine. L-Serine + Acetyl-CoA <=> O-Acetyl-L-serine + CoA (R00586, EC 2.3.1.30). Catalysed by serine O-acetyltransferase: Sinme_1286.
Step 2: O-Acetyl-L-serine + Hydrogen sulfide => L-Cysteine. O-Acetyl-L-serine + Hydrogen sulfide <=> L-Cysteine + Acetate (R00897, EC 2.5.1.47). Catalysed by cysteine synthase: Sinme_1520, Sinme_3670.

Reaction sequence 17
Step 1: Chorismate => Prephenate. Reaction R01715 (Sinme_3238), as in step 1 of reaction sequence 11.
Step 2: Prephenate => 3-(4-Hydroxyphenyl)pyruvate. Prephenate + NAD+ <=> 3-(4-Hydroxyphenyl)pyruvate + CO2 + NADH + H+ (R01728, EC 1.3.1.12). Catalysed by cyclohexadieny/prephenate dehydrogenase: Sinme_2716.
Step 3: 3-(4-Hydroxyphenyl)pyruvate => L-Tyrosine. L-Tyrosine + 2-Oxoglutarate <=> 3-(4-Hydroxyphenyl)pyruvate + L-Glutamate (R00734, EC 2.6.1.1, 2.6.1.57, 2.6.1.9). Catalysed by aspartate aminotransferase: Sinme_2370, Sinme_3283, Sinme_5759, Sinme_6917; histidinol-phosphate aminotransferase: Sinme_0763, Sinme_2717, Sinme_3265; aromatic-amino-acid transaminase: Sinme_3636.

Reaction sequence 18 (genes listed for only part of it)
Step 1: Pyruvate => (R)-2-Methylmalate. Reaction R07399. No gene is listed for this step.
Step 2: (R)-2-Methylmalate => 2-Methylmaleate. (R)-2-Methylmalate <=> 2-Methylmaleate + H2O (R03896, EC 4.2.1.35). Catalysed by 3-isopropylmalate/(R)-2-methylmalate dehydratase large subunit: Sinme_3202; 3-isopropylmalate/(R)-2-methylmalate dehydratase small subunit: Sinme_3174.
Step 3: 2-Methylmaleate => D-erythro-3-Methylmalate. 2-Methylmaleate + H2O <=> D-erythro-3-Methylmalate (R03898, EC 4.2.1.35). Catalysed by 3-isopropylmalate/(R)-2-methylmalate dehydratase large subunit: Sinme_3202; 3-isopropylmalate/(R)-2-methylmalate dehydratase small subunit: Sinme_3174.
Step 4: D-erythro-3-Methylmalate => 2-Oxobutanoate. 2-Oxobutanoate + CO2 + NADH + H+ <=> D-erythro-3-Methylmalate + NAD+ (R00994, EC 1.1.1.85). Catalysed by 3-isopropylmalate dehydrogenase: Sinme_3302.

Further reactions
* N-Acetyl-L-citrulline => L-Citrulline. N-Acetyl-L-citrulline + H2O <=> Acetate + L-Citrulline (R09107, EC 3.5.1.16). Catalysed by acetylornithine deacetylase: Sinme_6219.
* L-Threonine => 2-Oxobutanoate. L-Threonine <=> 2-Oxobutanoate + Ammonia (R00996, EC 4.3.1.19). Catalysed by threonine dehydratase: Sinme_1529, Sinme_3748, Sinme_6238.
* L-Methionine => S-Adenosyl-L-methionine. Orthophosphate + Diphosphate + S-Adenosyl-L-methionine <=> ATP + L-Methionine + H2O (R00177, EC 2.5.1.6). Catalysed by S-adenosylmethionine synthetase: Sinme_0044.
* S-Adenosyl-L-homocysteine => S-Ribosyl-L-homocysteine. S-Adenosyl-L-homocysteine + H2O <=> S-Ribosyl-L-homocysteine + Adenine (R00194, EC 3.2.2.9). Catalysed by adenosylhomocysteine nucleosidase: Sinme_3644.
* L-Arginine => L-Ornithine + Urea. L-Arginine + H2O <=> L-Ornithine + Urea (R00551, EC 3.5.3.1). Catalysed by arginase: Sinme_3056, Sinme_6138.
* O-Phospho-L-homoserine => L-Threonine. O-Phospho-L-homoserine + H2O <=> L-Threonine + Orthophosphate (R01466, EC 4.2.3.1). Catalysed by threonine synthase: Sinme_0629.
* D-Fructose 1,6-bisphosphate <=> D-Glyceraldehyde 3-phosphate. D-Fructose 1,6-bisphosphate <=> Glycerone phosphate + D-Glyceraldehyde 3-phosphate (R01068, EC 4.1.2.13). Catalysed by fructose-bisphosphate aldolase, class I: Sinme_2822; fructose-bisphosphate aldolase, class II: Sinme_3973, Sinme_4846.
* L-Arogenate => L-Phenylalanine. L-Arogenate <=> L-Phenylalanine + H2O + CO2 (R00691, EC 4.2.1.51). Catalysed by prephenate dehydratase: Sinme_3551.
* L-Serine + L-Homocysteine => L-Cystathionine. L-Serine + L-Homocysteine <=> L-Cystathionine + H2O (R01290, EC 4.2.1.22). Catalysed by cystathionine beta-synthase: Sinme_6864.
* D-Ribose 5-phosphate => 5-Phospho-alpha-D-ribose 1-diphosphate. ATP + D-Ribose 5-phosphate <=> AMP + 5-Phospho-alpha-D-ribose 1-diphosphate (R01049, EC 2.7.6.1). Catalysed by ribose-phosphate pyrophosphokinase: Sinme_2393.
* Pyruvate => Oxaloacetate. ATP + Pyruvate + HCO3- <=> ADP + Orthophosphate + Oxaloacetate (R00344, EC 6.4.1.1). Catalysed by pyruvate carboxylase: Sinme_3273.
* 3-Methyl-2-oxobutanoic acid => alpha-Isopropylmalate. alpha-Isopropylmalate + CoA <=> Acetyl-CoA + 3-Methyl-2-oxobutanoic acid + H2O (R01213, EC 2.3.3.13). Catalysed by 2-isopropylmalate synthase: Sinme_0912, Sinme_2425.
* alpha-Isopropylmalate => (2R,3S)-3-Isopropylmalate. (2R,3S)-3-Isopropylmalate <=> alpha-Isopropylmalate (R10170, EC 4.2.1.33). Catalysed by 3-isopropylmalate/(R)-2-methylmalate dehydratase large subunit: Sinme_3202; 3-isopropylmalate/(R)-2-methylmalate dehydratase small subunit: Sinme_3174.
* (2R,3S)-3-Isopropylmalate => 4-Methyl-2-oxopentanoate. (2R,3S)-3-Isopropylmalate + NAD+ <=> 4-Methyl-2-oxopentanoate + CO2 + NADH + H+ (R10052, EC 1.1.1.85). Catalysed by 3-isopropylmalate dehydrogenase: Sinme_3302.
* L-Aspartate <=> Oxaloacetate. L-Aspartate + 2-Oxoglutarate <=> Oxaloacetate + L-Glutamate (R00355, EC 2.6.1.1). Catalysed by aspartate aminotransferase: Sinme_2370, Sinme_3283, Sinme_5759, Sinme_6917.
* L-Aspartate => L-Asparagine. ATP + L-Aspartate + L-Glutamine + H2O <=> AMP + Diphosphate + L-Asparagine + L-Glutamate (R00578, EC 6.3.5.4). Catalysed by asparagine synthase (glutamine-hydrolysing): Sinme_3710, Sinme_4376, Sinme_6913.
* L-Glutamate => L-Glutamine. ATP + L-Glutamate + Ammonia <=> ADP + Orthophosphate + L-Glutamine (R00253, EC 6.3.1.2). Catalysed by glutamine synthetase: Sinme_0399, Sinme_1542, Sinme_2193, Sinme_2556, Sinme_2630, Sinme_3421, Sinme_4297, Sinme_6715, Sinme_6734.
* L-Glutamine => L-Glutamate. 2 L-Glutamate + NADP+ <=> L-Glutamine + 2-Oxoglutarate + NADPH + H+ (R00114, EC 1.4.1.13). Catalysed by glutamate synthase (NADPH) large chain: Sinme_2866, Sinme_6733; glutamate synthase (NADPH) small chain: Sinme_2865.
* L-Threonine <=> Glycine. L-Threonine <=> Glycine + Acetaldehyde (R00751, EC 4.1.2.48). Catalysed by threonine aldolase: Sinme_2867.
* Glycine <=> L-Serine. 5,10-Methylenetetrahydrofolate + Glycine + H2O <=> Tetrahydrofolate + L-Serine (R00945, EC 2.1.2.1). Catalysed by glycine hydroxymethyltransferase: Sinme_1005, Sinme_6631, Sinme_6660.
* L-Serine => Pyruvate. L-Serine <=> Pyruvate + Ammonia (R00220, EC 4.3.1.17, 4.3.1.19). Catalysed by L-serine dehydratase: Sinme_1204; threonine dehydratase: Sinme_1529, Sinme_3748, Sinme_6238.
* L-Ornithine => L-Proline. L-Ornithine <=> L-Proline + Ammonia (R00671, EC 4.3.1.12). Catalysed by ornithine cyclodeaminase: Sinme_4410.
* (S)-1-Pyrroline-5-carboxylate => L-Proline. L-Proline + NAD+ <=> (S)-1-Pyrroline-5-carboxylate + NADH + H+ (R01248, EC 1.5.1.2). Catalysed by pyrroline-5-carboxylate reductase: Sinme_2385, Sinme_4167, Sinme_6446.
* O-Phospho-L-serine => L-Cysteine. O-Phospho-L-serine + Hydrogen sulfide <=> L-Cysteine + Orthophosphate (R07274, EC 2.5.1.47). Catalysed by cysteine synthase: Sinme_1520, Sinme_3670.
* L-Histidinol => L-Histidine. L-Histidinol + 2 NAD+ + H2O <=> L-Histidine + 2 NADH + 2 H+ (R01158, EC 1.1.1.23). Catalysed by histidinol dehydrogenase: Sinme_0300.
* L-Leucine <=> 4-Methyl-2-oxopentanoate. L-Leucine + 2-Oxoglutarate <=> 4-Methyl-2-oxopentanoate + L-Glutamate (R01090, EC 2.6.1.42). Catalysed by branched-chain amino acid aminotransferase: Sinme_0681, Sinme_3548.

This pathway is Biosynthesis of amino acids - Sinorhizobium meliloti AK83.
KEGG pathway smk01230
Class: Pathway map

Modules complete in this genome
* Valine/isoleucine biosynthesis, pyruvate => valine / 2-oxobutanoate => isoleucine (M00019)
* Serine biosynthesis, glycerate-3P => serine (M00020)
* Cysteine biosynthesis, serine => cysteine (M00021)
* Shikimate pathway, phosphoenolpyruvate + erythrose-4P => chorismate (M00022)
* Tryptophan biosynthesis, chorismate => tryptophan (M00023)
* Phenylalanine biosynthesis, chorismate => phenylpyruvate => phenylalanine (M00024)
* Histidine biosynthesis, PRPP => histidine (M00026)
* Ornithine biosynthesis, glutamate => ornithine (M00028)
* Tyrosine biosynthesis, chorismate => arogenate => tyrosine (M00040)
* Citrate cycle, first carbon oxidation, oxaloacetate => 2-oxoglutarate (M00010)
* Glycolysis, core module involving three-carbon compounds (M00002)
* PRPP biosynthesis, ribose-5P => PRPP (M00005)
* Pentose phosphate pathway, non-oxidative phase, fructose-6P => ribose-5P (M00007)
* Proline biosynthesis, glutamate => proline (M00015)
* Lysine biosynthesis, succinyl-DAP pathway, aspartate => lysine (M00016)
* Methionine biosynthesis, aspartate => homoserine => methionine (M00017)
* Threonine biosynthesis, aspartate => homoserine => threonine (M00018)
* Isoleucine biosynthesis, threonine => 2-oxobutanoate => isoleucine (M00570)
* Leucine biosynthesis, 2-oxoisovalerate => 2-oxoisocaproate (M00432)
* Arginine biosynthesis, ornithine => arginine (M00844)
